EColiGenomeScale (ECGS) (klamt-lab/CommModelPy): Methylglyoxal Metabolism
Organism: an organism or community that the file does not name
9 reactions.
The model file names no subsystems; reactions are grouped by the subsystem or pathway that their identifiers have in BiGG, VMH, KEGG or MetaCyc, so a group may be only a fragment of its pathway.

1. Aminoacetone:oxygen oxidoreductase(deaminating)(flavin-containing), EC 1.4.3.21, 1.4.3.4, 1.4.3.6
   Aminoacetone + H2O + O2 => Hydrogenperoxide + Methylglyoxal + Ammonium  (cytosol)

2. Aldose reductase (methylglyoxal), EC 1.1.1, 1.1.1.-
   H+ + Methylglyoxal + Nicotinamideadeninedinucleotidephosphate-reduced => Acetol + Nicotinamideadeninedinucleotidephosphate  (cytosol)

3. Glyoxalase III, EC 4.2.1.130
   H2O + Methylglyoxal => H+ + D-Lactate  (cytosol)

4. D-Lactaldehyde:NAD+ 1-oxidoreductase, EC 1.1.1.78, 1.1.1.79
   H+ + Methylglyoxal + Nicotinamideadeninedinucleotide-reduced => D-Lactaldehyde + Nicotinamideadeninedinucleotide  (cytosol)

5. Lacaldehyde reductase (R-propane-1,2-diol forming), EC 1.1.1.77
   H+ + D-Lactaldehyde + Nicotinamideadeninedinucleotide-reduced <=> (R)-Propane-1,2-diol + Nicotinamideadeninedinucleotide  (cytosol)

6. L-Lactaldehyde:NADP+ 1-oxidoreductase, EC 1.1.1.283, 1.2.1.49
   H+ + Methylglyoxal + Nicotinamideadeninedinucleotidephosphate-reduced => L-Lactaldehyde + Nicotinamideadeninedinucleotidephosphate  (cytosol)

7. Lactoylglutathione lyase, EC 4.4.1.5
   Reducedglutathione + Methylglyoxal => (R)-S-Lactoylglutathione  (cytosol)

8. Hydroxyacylglutathione hydrolase, EC 3.1.2.6
   H2O + (R)-S-Lactoylglutathione => Reducedglutathione + H+ + D-Lactate  (cytosol)

9. Methylglyoxal synthase, EC 4.2.3.3
   Dihydroxyacetonephosphate => Methylglyoxal + Phosphate  (cytosol)